Pathway: Metabolic pathways - Rhizobium rhododendri (part 8 of 8)
KEGG pathway rrho01100
Organism: Rhizobium rhododendri (Prokaryotes > Bacteria > Alphaproteobacteria > Rhizobium)
The steps and any description are KEGG's general ones. This genome's genes are matched to them by orthology.
Only part of this genome's gene assignments is listed here.

## Further reactions
- 4-Hydroxy-2-oxoglutarate <=> Glyoxylate. 4-Hydroxy-2-oxoglutarate <=> Pyruvate + Glyoxylate (R00470, EC 4.1.3.42). Catalysed by 2-dehydro-3-deoxyphosphogluconate aldolase / (4S)-4-hydroxy-2-oxoglutarate aldolase: PR018_12330.
- Formamide <=> Ammonia. Formamide + H2O <=> Formate + Ammonia (R00524, EC 3.5.1.49). Catalysed by formamidase: PR018_24760.
- Nitrile <=> Ammonia. Nitrile + 2 H2O <=> Carboxylate + Ammonia (R00540, EC 3.5.5.1). Catalysed by nitrilase: PR018_13540.
- ITP <=> IMP. ITP + H2O <=> IMP + Diphosphate (R00720, EC 3.6.1.66). Catalysed by XTP/dITP diphosphohydrolase: rdgB; nucleoside triphosphate diphosphatase: mazG.
- ITP <=> IDP. ATP + IDP <=> ADP + ITP (R00722, EC 2.7.4.6). Catalysed by nucleoside-diphosphate kinase: ndk.
- Ethanol <=> Acetaldehyde. Ethanol + NADP+ <=> Acetaldehyde + NADPH + H+ (R00746, EC 1.1.1.2). Catalysed by alcohol dehydrogenase (NADP+): PR018_08700.
- Ethanol <=> Acetaldehyde. Ethanol + NAD+ <=> Acetaldehyde + NADH + H+ (R00754, EC 1.1.1.1). Catalysed by alcohol dehydrogenase: PR018_02950, PR018_08340, PR018_09270; S-(hydroxymethyl)glutathione dehydrogenase / alcohol dehydrogenase: PR018_07080; alcohol dehydrogenase, propanol-preferring: adhP.
- Mannitol <=> D-Fructose. Mannitol + NAD+ <=> D-Fructose + NADH + H+ (R00868, EC 1.1.1.67). Catalysed by mannitol 2-dehydrogenase: PR018_12605.
- D-Sorbitol <=> D-Fructose. D-Sorbitol + NAD+ <=> D-Fructose + NADH + H+ (R00875, EC 1.1.1.-). Catalysed by galactitol 2-dehydrogenase / sorbitol dehydrogenase: PR018_18250.
- Dolichyl phosphate D-mannose <=> GDP-mannose + Dolichyl phosphate. GDP-mannose + Dolichyl phosphate <=> GDP + Dolichyl phosphate D-mannose (R01009, EC 2.4.1.83). Catalysed by dolichol-phosphate mannosyltransferase: PR018_25270, PR018_27480.
- D-Ribose <=> D-Ribose 5-phosphate. ATP + D-Ribose <=> ADP + D-Ribose 5-phosphate (R01051, EC 2.7.1.15). Catalysed by ribokinase: PR018_00275, PR018_23885, PR018_23915, PR018_27640.
- O-Acetyl-L-homoserine <=> L-Homocysteine. O-Acetyl-L-homoserine + Hydrogen sulfide <=> L-Homocysteine + Acetate (R01287, EC 2.5.1.49). Catalysed by O-acetylhomoserine (thiol)-lyase: PR018_04660.
- Acyl-[acyl-carrier protein] <=> trans-2,3-Dehydroacyl-[acyl-carrier protein]. Acyl-[acyl-carrier protein] + NADP+ <=> trans-2,3-Dehydroacyl-[acyl-carrier protein] + NADPH + H+ (R01404, EC 1.3.1.10). Catalysed by enoyl-[acyl-carrier protein] reductase I: fabI.
- 5-Methylcytosine <=> Thymine. 5-Methylcytosine + H2O <=> Thymine + Ammonia (R01411, EC 3.5.4.1). Catalysed by cytosine/creatinine deaminase: PR018_11050, PR018_27830, PR018_28020.
- 1,4-beta-D-Xylan <=> D-Xylose. D-Xylose + 1,4-beta-D-Xylan <=> 1,4-beta-D-Xylan + H2O (R01433, EC 3.2.1.37). Catalysed by xylan 1,4-beta-xylosidase: PR018_07545.
- D-Xylonate <=> 2-Dehydro-3-deoxy-D-xylonate. D-Xylonate <=> 2-Dehydro-3-deoxy-D-xylonate + H2O (R02429, EC 4.2.1.82). Catalysed by xylonate dehydratase: PR018_15140.
- D-Xylose <=> D-Xylulose (R01432, EC 5.3.1.5). Catalysed by xylose isomerase: xylA, PR018_23940.
- Cob(I)alamin <=> Cobamide coenzyme. ATP + Cob(I)alamin <=> Triphosphate + Cobamide coenzyme (R01492, EC 2.5.1.17). Catalysed by cob(I)alamin adenosyltransferase: PR018_13905; cob(I)alamin adenosyltransferase: cobO.
- Deoxycytidine <=> dCMP. dCMP + H2O <=> Deoxycytidine + Orthophosphate (R01664, EC 3.1.3.5, 3.1.3.89). Catalysed by 5'-nucleotidase: PR018_03875; 5'-nucleotidase / UDP-sugar diphosphatase: PR018_11910.
- Pyridoxal <=> Pyridoxine. Pyridoxine + NADP+ <=> Pyridoxal + NADPH + H+ (R01708, EC 1.1.1.65). Catalysed by pyridoxine 4-dehydrogenase: PR018_00160, PR018_00445.
- Pyridoxal <=> Pyridoxamine. Pyridoxamine + H2O + Oxygen <=> Pyridoxal + Ammonia + Hydrogen peroxide (R01710, EC 1.4.3.5). Catalysed by pyridoxamine 5'-phosphate oxidase: pdxH, PR018_20605.
- Pyridoxal <=> Pyridoxine. Pyridoxine + Oxygen <=> Pyridoxal + Hydrogen peroxide (R01711, EC 1.4.3.5). Catalysed by pyridoxamine 5'-phosphate oxidase: pdxH, PR018_20605.
- (R)-S-Lactoylglutathione <=> (R)-Lactate. (R)-S-Lactoylglutathione + H2O <=> Glutathione + (R)-Lactate (R01736, EC 3.1.2.6). Catalysed by hydroxyacylglutathione hydrolase: PR018_09815, gloB (PR018_14015).
- O-Acetyl-L-homoserine <=> L-Homoserine. Acetyl-CoA + L-Homoserine <=> CoA + O-Acetyl-L-homoserine (R01776, EC 2.3.1.31). Catalysed by homoserine O-succinyltransferase/O-acetyltransferase: metA.
- Quinate <=> 3-Dehydroquinate. Quinate + PQQ <=> PQQH2 + 3-Dehydroquinate (R01873, EC 1.1.5.8). Catalysed by quinate dehydrogenase (quinone): PR018_25315.
- D-Glucosamine <=> D-Glucosamine 6-phosphate. ATP + D-Glucosamine <=> ADP + D-Glucosamine 6-phosphate (R01961, EC 2.7.1.8). Catalysed by glucosamine kinase: PR018_09360.
- O-Acetyl-L-homoserine <=> L-Homocysteine. O-Acetyl-L-homoserine + Thiosulfate + Thioredoxin + H+ <=> L-Homocysteine + Sulfite + Thioredoxin disulfide + Acetate (R02026). Catalysed by O-acetylhomoserine (thiol)-lyase: PR018_04660.
- Imidazole-4-acetaldehyde <=> Imidazole-4-acetate. Imidazole-4-acetaldehyde + NAD+ + H2O <=> Imidazole-4-acetate + NADH + H+ (R04065, EC 1.2.1.3). Catalysed by aldehyde dehydrogenase (NAD+): PR018_23785, PR018_24540.
- N-Methylhistamine <=> Methylimidazole acetaldehyde. N-Methylhistamine + H2O + Oxygen <=> Methylimidazole acetaldehyde + Ammonia + Hydrogen peroxide (R04674, EC 1.4.3.4). Catalysed by monoamine oxidase: PR018_28350.
- Mannitol <=> D-Mannitol 1-phosphate. D-Mannitol 1-phosphate + H2O <=> Mannitol + Orthophosphate (R02167, EC 3.1.3.22). Catalysed by mannitol-1-/sugar-/sorbitol-6-phosphatase: PR018_11585.
- (S)-Lactaldehyde <=> (S)-Lactate. (S)-Lactaldehyde + NAD+ + H2O <=> (S)-Lactate + NADH + H+ (R01446, EC 1.2.1.22). Catalysed by lactaldehyde dehydrogenase / glycolaldehyde dehydrogenase: PR018_16715.
- Nicotinamide-beta-riboside <=> Nicotinamide. Nicotinamide-beta-riboside + Orthophosphate <=> Nicotinamide + alpha-D-Ribose 1-phosphate (R02294, EC 2.4.2.1). Catalysed by purine-nucleoside phosphorylase: PR018_16170.
- Nicotinamide-beta-riboside <=> Nicotinamide D-ribonucleotide. Nicotinamide D-ribonucleotide + H2O <=> Nicotinamide-beta-riboside + Orthophosphate (R02323, EC 3.1.3.5). Catalysed by 5'-nucleotidase / UDP-sugar diphosphatase: PR018_11910.
- Nicotinamide D-ribonucleotide <=> NAD+. NAD+ + H2O <=> AMP + Nicotinamide D-ribonucleotide (R00103, EC 3.6.1.22, 3.6.1.9). Catalysed by NAD+ diphosphatase: nudC; nucleoside triphosphate diphosphatase: mazG.
- Nicotinamide D-ribonucleotide <=> NAD+. ATP + Nicotinamide D-ribonucleotide <=> Diphosphate + NAD+ (R00137, EC 2.7.7.18). Catalysed by nicotinate-nucleotide adenylyltransferase: PR018_15395.
- Nicotinamide D-ribonucleotide <=> Nicotinate D-ribonucleotide. Nicotinamide D-ribonucleotide + H2O <=> Nicotinate D-ribonucleotide + Ammonia (R02322, EC 3.5.1.42). Catalysed by nicotinamide-nucleotide amidase: PR018_06190.
- L-Rhamnose <=> L-Rhamnulose (R02437, EC 5.3.1.14). Catalysed by L-rhamnose isomerase / sugar isomerase: rhaI (PR018_28225).
- Deoxycytidine <=> Deoxyuridine. Deoxycytidine + H2O <=> Deoxyuridine + Ammonia (R02485, EC 3.5.4.5). Catalysed by cytidine deaminase: PR018_16165.
- Deoxyuridine <=> dUMP. ATP + Deoxyuridine <=> ADP + dUMP (R02099, EC 2.7.1.21). Catalysed by thymidine kinase: PR018_10175.
- Deoxyuridine <=> dUMP. dUMP + H2O <=> Deoxyuridine + Orthophosphate (R02102, EC 3.1.3.5, 3.1.3.89). Catalysed by 5'-nucleotidase: PR018_03875; 5'-nucleotidase / UDP-sugar diphosphatase: PR018_11910.
- Deoxyuridine <=> Uracil. Deoxyuridine + Orthophosphate <=> Uracil + 2-Deoxy-D-ribose 1-phosphate (R02484, EC 2.4.2.4, 2.4.2.1). Catalysed by thymidine phosphorylase: deoA; purine-nucleoside phosphorylase: PR018_16170.
- (R)-Lactaldehyde <=> Methylglyoxal. (R)-Lactaldehyde + NAD+ <=> Methylglyoxal + NADH + H+ (R02527, EC 1.1.1.79). Catalysed by glyoxylate/hydroxypyruvate reductase: PR018_23770, PR018_27365.
- (R)-S-Lactoylglutathione <=> Methylglyoxal. (R)-S-Lactoylglutathione <=> Glutathione + Methylglyoxal (R02530, EC 4.4.1.5). Catalysed by lactoylglutathione lyase: PR018_00540, gloA (PR018_07960), PR018_20665.
- beta-D-Fructose 6-phosphate <=> alpha-D-Glucose 6-phosphate. alpha-D-Glucose 6-phosphate <=> beta-D-Fructose 6-phosphate (R02740, EC 5.3.1.9). Catalysed by glucose-6-phosphate isomerase: pgi.
- 2-Deoxy-D-ribose 1-phosphate <=> 2-Deoxy-D-ribose 5-phosphate (R02749, EC 5.4.2.7). Catalysed by phosphopentomutase: PR018_16200.
- 2-Deoxy-D-ribose 5-phosphate <=> D-Glyceraldehyde 3-phosphate. 2-Deoxy-D-ribose 5-phosphate <=> D-Glyceraldehyde 3-phosphate + Acetaldehyde (R01066, EC 4.1.2.4). Catalysed by deoxyribose-phosphate aldolase: deoC (PR018_16175).
- 2-Deoxy-D-ribose 5-phosphate <=> Deoxyribose. 2-Deoxy-D-ribose 5-phosphate + ADP <=> Deoxyribose + ATP (R02750, EC 2.7.1.15). Catalysed by ribokinase: PR018_00275, PR018_23885, PR018_23915, PR018_27640.
- 3-Oxoacyl-[acyl-carrier protein] <=> (3R)-3-Hydroxyacyl-[acyl-carrier protein]. (3R)-3-Hydroxyacyl-[acyl-carrier protein] + NADP+ <=> 3-Oxoacyl-[acyl-carrier protein] + NADPH + H+ (R02767, EC 1.1.1.100). Catalysed by 3-oxoacyl-[acyl-carrier protein] reductase: PR018_02670, PR018_03605, fabG, PR018_13620, PR018_14270, PR018_16605, PR018_19150, PR018_21890, PR018_23185.
- (3R)-3-Hydroxyacyl-[acyl-carrier protein] <=> trans-2,3-Dehydroacyl-[acyl-carrier protein]. (3R)-3-Hydroxyacyl-[acyl-carrier protein] <=> trans-2,3-Dehydroacyl-[acyl-carrier protein] + H2O (R10208, EC 4.2.1.59). Catalysed by 3-hydroxyacyl-[acyl-carrier protein] dehydratase / trans-2-decenoyl-[acyl-carrier protein] isomerase: fabA; 3-hydroxyacyl-[acyl-carrier-protein] dehydratase: fabZ, PR018_08355.
- UDP-N-acetylmuramoyl-L-alanine <=> UDP-N-acetylmuramoyl-L-alanyl-D-glutamate. ATP + UDP-N-acetylmuramoyl-L-alanine + D-Glutamate <=> ADP + Orthophosphate + UDP-N-acetylmuramoyl-L-alanyl-D-glutamate (R02783, EC 6.3.2.9). Catalysed by UDP-N-acetylmuramoylalanine--D-glutamate ligase: murD (PR018_09070).
- UDP-N-acetylmuramoyl-L-alanyl-gamma-D-glutamyl-L-lysine <=> UDPMurNAc(oyl-L-Ala-D-gamma-Glu-L-Lys-D-Ala-D-Ala). ATP + UDP-N-acetylmuramoyl-L-alanyl-gamma-D-glutamyl-L-lysine + D-Alanyl-D-alanine <=> ADP + Orthophosphate + UDPMurNAc(oyl-L-Ala-D-gamma-Glu-L-Lys-D-Ala-D-Ala) (R04573, EC 6.3.2.10). Catalysed by UDP-N-acetylmuramoyl-tripeptide--D-alanyl-D-alanine ligase: PR018_09080.
- UDPMurNAc(oyl-L-Ala-D-gamma-Glu-L-Lys-D-Ala-D-Ala) <=> MurAc(oyl-L-Ala-D-gamma-Glu-L-Lys-D-Ala-D-Ala)-diphospho-undecaprenol. UDPMurNAc(oyl-L-Ala-D-gamma-Glu-L-Lys-D-Ala-D-Ala) + di-trans,poly-cis-Undecaprenyl phosphate <=> UMP + MurAc(oyl-L-Ala-D-gamma-Glu-L-Lys-D-Ala-D-Ala)-diphospho-undecaprenol (R05629, EC 2.7.8.13). Catalysed by phospho-N-acetylmuramoyl-pentapeptide-transferase: mraY.
- MurAc(oyl-L-Ala-D-gamma-Glu-L-Lys-D-Ala-D-Ala)-diphospho-undecaprenol <=> Undecaprenyl-diphospho-N-acetylmuramoyl-(N-acetylglucosamine)-L-alanyl-gamma-D-glutamyl-L-lysyl-D-alanyl-D-alanine. MurAc(oyl-L-Ala-D-gamma-Glu-L-Lys-D-Ala-D-Ala)-diphospho-undecaprenol + UDP-N-acetyl-alpha-D-glucosamine <=> Undecaprenyl-diphospho-N-acetylmuramoyl-(N-acetylglucosamine)-L-alanyl-gamma-D-glutamyl-L-lysyl-D-alanyl-D-alanine + UDP (R05662, EC 2.4.1.227). Catalysed by UDP-N-acetylglucosamine--N-acetylmuramyl-(pentapeptide) pyrophosphoryl-undecaprenol N-acetylglucosamine transferase: murG.
- XTP <=> Xanthosine 5'-phosphate. XTP + H2O <=> Xanthosine 5'-phosphate + Diphosphate (R02720, EC 3.6.1.66). Catalysed by XTP/dITP diphosphohydrolase: rdgB.
- 5-Hydroxyindoleacetaldehyde <=> Serotonin. Serotonin + H2O + Oxygen <=> 5-Hydroxyindoleacetaldehyde + Ammonia + Hydrogen peroxide (R02908, EC 1.4.3.4). Catalysed by monoamine oxidase: PR018_28350.
- Pantetheine <=> Pantetheine 4'-phosphate. ATP + Pantetheine <=> ADP + Pantetheine 4'-phosphate (R02971, EC 2.7.1.33). Catalysed by type I pantothenate kinase: coaA.
- UDP-N-acetylmuramoyl-L-alanine <=> UDP-N-acetylmuramate. ATP + UDP-N-acetylmuramate + L-Alanine <=> ADP + Orthophosphate + UDP-N-acetylmuramoyl-L-alanine (R03193, EC 6.3.2.8). Catalysed by UDP-N-acetylmuramate--alanine ligase: murC (PR018_09055).
- 4-Trimethylammoniobutanal <=> 4-Trimethylammoniobutanoate. 4-Trimethylammoniobutanal + NAD+ + H2O <=> 4-Trimethylammoniobutanoate + NADH + H+ (R03283, EC 1.2.1.3). Catalysed by aldehyde dehydrogenase (NAD+): PR018_23785, PR018_24540.
- 2-Carboxy-2,5-dihydro-5-oxofuran-2-acetate <=> 2-Oxo-2,3-dihydrofuran-5-acetate. 2-Carboxy-2,5-dihydro-5-oxofuran-2-acetate <=> 2-Oxo-2,3-dihydrofuran-5-acetate + CO2 (R03470, EC 4.1.1.44). Catalysed by 4-carboxymuconolactone decarboxylase: PR018_25305, PR018_26195.
- 2',3'-Cyclic AMP <=> 3'-AMP. 2',3'-Cyclic AMP + H2O <=> 3'-AMP (R03537, EC 3.1.4.16). Catalysed by 2',3'-cyclic-nucleotide 2'-phosphodiesterase / 3'-nucleotidase: PR018_05785; 2',3'-cyclic-nucleotide 2'-phosphodiesterase: PR018_11575.
- 3'-AMP <=> Adenosine. 3'-AMP + H2O <=> Adenosine + Orthophosphate (R01562, EC 3.1.3.6). Catalysed by 2',3'-cyclic-nucleotide 2'-phosphodiesterase / 3'-nucleotidase: PR018_05785.
- 2',3'-Cyclic UMP <=> 3'-UMP. 2',3'-Cyclic UMP + H2O <=> 3'-UMP (R03538, EC 3.1.4.16). Catalysed by 2',3'-cyclic-nucleotide 2'-phosphodiesterase / 3'-nucleotidase: PR018_05785; 2',3'-cyclic-nucleotide 2'-phosphodiesterase: PR018_11575.
- 3'-UMP <=> Uridine. 3'-UMP + H2O <=> Uridine + Orthophosphate (R01877, EC 3.1.3.6). Catalysed by 2',3'-cyclic-nucleotide 2'-phosphodiesterase / 3'-nucleotidase: PR018_05785.
- Carbamate <=> Carbamoyl phosphate. ATP + Carbamate <=> ADP + Carbamoyl phosphate (R01395, EC 6.3.5.5). Catalysed by carbamoyl-phosphate synthase large subunit: carB; carbamoyl-phosphate synthase small subunit: carA.
- L-Selenocysteine <=> L-Alanine + Hydrogen selenide. L-Selenocysteine + Reduced acceptor <=> Hydrogen selenide + L-Alanine + Acceptor (R03599, EC 4.4.1.16). Catalysed by cysteine desulfurase / selenocysteine lyase: PR018_07180.
- 2-Dehydro-3-deoxy-L-fuconate <=> L-Fuconate. L-Fuconate <=> 2-Dehydro-3-deoxy-L-fuconate + H2O (R03688, EC 4.2.1.68). Catalysed by L-fuconate dehydratase: PR018_11385.
- Aminoacetone <=> Methylglyoxal. Aminoacetone + H2O + Oxygen <=> Methylglyoxal + Ammonia + Hydrogen peroxide (R02529, EC 1.4.3.4). Catalysed by monoamine oxidase: PR018_28350.
- Phylloquinone <=> Phylloquinol. Phylloquinone + NADH + H+ <=> Phylloquinol + NAD+ (R03816, EC 1.6.5.2). Catalysed by NAD(P)H dehydrogenase (quinone): wrbA; NAD(P)H dehydrogenase (quinone): PR018_08730.
- Glutaminyl-tRNA <=> L-Glutamyl-tRNA(Gln). Glutaminyl-tRNA + L-Glutamate + Orthophosphate + ADP <=> L-Glutamyl-tRNA(Gln) + L-Glutamine + ATP + H2O (R03905, EC 6.3.5.7). Catalysed by aspartyl-tRNA(Asn)/glutamyl-tRNA(Gln) amidotransferase subunit A: gatA (PR018_05045), PR018_16735, PR018_18870, PR018_18910, PR018_19230, PR018_21000; aspartyl-tRNA(Asn)/glutamyl-tRNA(Gln) amidotransferase subunit B: gatB (PR018_05065); aspartyl-tRNA(Asn)/glutamyl-tRNA(Gln) amidotransferase subunit C: gatC (PR018_05040).
- 2',3'-Cyclic CMP <=> 3'-CMP. 2',3'-Cyclic CMP + H2O <=> 3'-CMP (R03929, EC 3.1.4.16). Catalysed by 2',3'-cyclic-nucleotide 2'-phosphodiesterase / 3'-nucleotidase: PR018_05785; 2',3'-cyclic-nucleotide 2'-phosphodiesterase: PR018_11575.
- 3'-CMP <=> Cytidine. 3'-CMP + H2O <=> Cytidine + Orthophosphate (R02370, EC 3.1.3.6). Catalysed by 2',3'-cyclic-nucleotide 2'-phosphodiesterase / 3'-nucleotidase: PR018_05785.
- 3-Hydroxyisovaleryl-CoA <=> 3-Methylcrotonyl-CoA. 3-Hydroxyisovaleryl-CoA <=> 3-Methylcrotonyl-CoA + H2O (R04137, EC 4.2.1.17). Catalysed by enoyl-CoA hydratase: PR018_17865; 3-hydroxyacyl-CoA dehydrogenase / enoyl-CoA hydratase / 3-hydroxybutyryl-CoA epimerase: PR018_00830.
- alpha-D-Galactosyl-(1->4)-beta-D-galactosyl-(1->4)-beta-D-glucosyl-(1<->1)-ceramide <=> Lactosylceramide. alpha-D-Galactosyl-(1->4)-beta-D-galactosyl-(1->4)-beta-D-glucosyl-(1<->1)-ceramide + H2O <=> D-Galactose + Lactosylceramide (R03618, EC 3.2.1.22). Catalysed by alpha-galactosidase: PR018_27580, PR018_27605.
- (2S,3S)-3-Hydroxy-2-methylbutanoyl-CoA <=> 2-Methylacetoacetyl-CoA. (2S,3S)-3-Hydroxy-2-methylbutanoyl-CoA + NAD+ <=> 2-Methylacetoacetyl-CoA + NADH + H+ (R04203, EC 1.1.1.35). Catalysed by 3-hydroxyacyl-CoA dehydrogenase / enoyl-CoA hydratase / 3-hydroxybutyryl-CoA epimerase: PR018_00830.
- (2S,3S)-3-Hydroxy-2-methylbutanoyl-CoA <=> 2-Methylbut-2-enoyl-CoA. (2S,3S)-3-Hydroxy-2-methylbutanoyl-CoA <=> 2-Methylbut-2-enoyl-CoA + H2O (R04204, EC 4.2.1.17). Catalysed by enoyl-CoA hydratase: PR018_17865; 3-hydroxyacyl-CoA dehydrogenase / enoyl-CoA hydratase / 3-hydroxybutyryl-CoA epimerase: PR018_00830.
- 2-Methylbut-2-enoyl-CoA <=> (S)-2-Methylbutanoyl-CoA. (S)-2-Methylbutanoyl-CoA + Acceptor <=> 2-Methylbut-2-enoyl-CoA + Reduced acceptor (R03172, EC 1.3.8.7). Catalysed by acyl-CoA dehydrogenase: PR018_11310, PR018_14870.
- 3-(3-Hydroxyphenyl)propanoic acid <=> 3-(2,3-Dihydroxyphenyl)propanoate. 3-(3-Hydroxyphenyl)propanoic acid + Oxygen + NADH + H+ <=> 3-(2,3-Dihydroxyphenyl)propanoate + H2O + NAD+ (R06786, EC 1.14.13.127). Catalysed by 3-(3-hydroxy-phenyl)propionate hydroxylase: PR018_19675.
- Phenylpropanoate <=> cis-3-(Carboxy-ethyl)-3,5-cyclo-hexadiene-1,2-diol. Phenylpropanoate + Oxygen + NADH + H+ <=> cis-3-(Carboxy-ethyl)-3,5-cyclo-hexadiene-1,2-diol + NAD+ (R06782, EC 1.14.12.19). Catalysed by 3-phenylpropionate/trans-cinnamate dioxygenase ferredoxin reductase component: PR018_03730.
- 5-Hydroxyindoleacetaldehyde <=> 5-Hydroxyindoleacetate. 5-Hydroxyindoleacetaldehyde + NAD+ + H2O <=> 5-Hydroxyindoleacetate + H+ + NADH (R04903, EC 1.2.1.3). Catalysed by aldehyde dehydrogenase (NAD+): PR018_23785, PR018_24540.
- 5-Hydroxykynurenamine <=> 4,6-Dihydroxyquinoline. 5-Hydroxykynurenamine + H2O + Oxygen <=> 4,6-Dihydroxyquinoline + Ammonia + Hydrogen peroxide + H2O (R04908, EC 1.4.3.4). Catalysed by monoamine oxidase: PR018_28350.
- 5-Hydroxykynurenamine <=> 5-Hydroxykynurenine. 5-Hydroxykynurenamine + CO2 <=> 5-Hydroxykynurenine (R04909, EC 4.1.1.28). Catalysed by aromatic-L-amino-acid/L-tryptophan decarboxylase: PR018_18445.
- L-Selenocystathionine <=> Selenohomocysteine. L-Selenocystathionine + H2O <=> Selenohomocysteine + Ammonia + Pyruvate (R04941, EC 4.4.1.13). Catalysed by cysteine-S-conjugate beta-lyase: PR018_05970.
- Selenohomocysteine <=> L-Selenomethionine. Selenohomocysteine + 5-Methyltetrahydropteroyltri-L-glutamate <=> L-Selenomethionine + Tetrahydropteroyltri-L-glutamate (R09365, EC 2.1.1.13). Catalysed by 5-methyltetrahydrofolate--homocysteine methyltransferase: metH.
- L-Selenomethionine <=> Selenomethionyl-tRNA(Met). ATP + L-Selenomethionine + tRNA(Met) <=> AMP + Diphosphate + Selenomethionyl-tRNA(Met) (R04773, EC 6.1.1.10). Catalysed by methionyl-tRNA synthetase: metG (PR018_06895).
- 2',3'-Cyclic GMP <=> Guanosine 3'-phosphate. 2',3'-Cyclic GMP + H2O <=> Guanosine 3'-phosphate (R05135, EC 3.1.4.16). Catalysed by 2',3'-cyclic-nucleotide 2'-phosphodiesterase / 3'-nucleotidase: PR018_05785; 2',3'-cyclic-nucleotide 2'-phosphodiesterase: PR018_11575.
- Guanosine 3'-phosphate <=> Guanosine. Guanosine 3'-phosphate + H2O <=> Guanosine + Orthophosphate (R02148, EC 3.1.3.6). Catalysed by 2',3'-cyclic-nucleotide 2'-phosphodiesterase / 3'-nucleotidase: PR018_05785.
- trans-3-Chloroacrylic acid <=> trans-3-Chloroallyl aldehyde. trans-3-Chloroallyl aldehyde + H2O <=> trans-3-Chloroacrylic acid + 2 H+ (R05237, EC 1.2.1.3). Catalysed by aldehyde dehydrogenase (NAD+): PR018_23785, PR018_24540.
- trans-3-Chloroallyl aldehyde <=> trans-3-Chloro-2-propene-1-ol. trans-3-Chloro-2-propene-1-ol + NAD+ <=> trans-3-Chloroallyl aldehyde + NADH + H+ (R05233, EC 1.1.1.1). Catalysed by alcohol dehydrogenase: PR018_02950, PR018_08340, PR018_09270; S-(hydroxymethyl)glutathione dehydrogenase / alcohol dehydrogenase: PR018_07080; alcohol dehydrogenase, propanol-preferring: adhP.
- cis-3-Chloroacrylic acid <=> cis-3-Chloroallyl aldehyde. cis-3-Chloroallyl aldehyde + H2O <=> cis-3-Chloroacrylic acid + 2 H+ (R05238, EC 1.2.1.3). Catalysed by aldehyde dehydrogenase (NAD+): PR018_23785, PR018_24540.
- cis-3-Chloroallyl aldehyde <=> cis-3-Chloro-2-propene-1-ol. cis-3-Chloro-2-propene-1-ol + NAD+ <=> cis-3-Chloroallyl aldehyde + NADH + H+ (R05234, EC 1.1.1.1). Catalysed by alcohol dehydrogenase: PR018_02950, PR018_08340, PR018_09270; S-(hydroxymethyl)glutathione dehydrogenase / alcohol dehydrogenase: PR018_07080; alcohol dehydrogenase, propanol-preferring: adhP.
- Chloroacetic acid <=> Chloroacetaldehyde. Chloroacetaldehyde + NAD+ + H2O <=> Chloroacetic acid + NADH + H+ (R05286, EC 1.2.1.3). Catalysed by aldehyde dehydrogenase (NAD+): PR018_23785, PR018_24540.
- Chloroacetic acid <=> Glycolate. Chloroacetic acid + H2O <=> Glycolate + Hydrochloric acid (R05287, EC 3.8.1.2). Catalysed by 2-haloacid dehalogenase: PR018_02440, PR018_19855, PR018_23805.
- 2-Chloromaleylacetate <=> 2-Maleylacetate. 2-Chloromaleylacetate + NADH <=> 2-Maleylacetate + NAD+ + Cl- (R05355, EC 1.3.1.32). Catalysed by maleylacetate reductase: PR018_19015.
- cis-2-Chloro-4-carboxymethylenebut-2-en-1,4-olide <=> 2-Chloromaleylacetate. cis-2-Chloro-4-carboxymethylenebut-2-en-1,4-olide + H2O <=> 2-Chloromaleylacetate (R05511, EC 3.1.1.45). Catalysed by carboxymethylenebutenolidase: PR018_28210.
- 4-Chlorocatechol <=> 5-Chloro-2-hydroxymuconic semialdehyde. 4-Chlorocatechol + Oxygen <=> 5-Chloro-2-hydroxymuconic semialdehyde (R05406, EC 1.13.11.2). Catalysed by catechol 2,3-dioxygenase: PR018_03185.
- Cyanuric acid <=> 1-Carboxybiuret. Cyanuric acid + H2O <=> 1-Carboxybiuret (R12332, EC 3.5.2.15). Catalysed by cyanuric acid amidohydrolase: PR018_24750.
- Biuret <=> Urea-1-carboxylate. Biuret + H2O <=> Urea-1-carboxylate + Ammonia (R05563, EC 3.5.1.84). Catalysed by biuret amidohydrolase: PR018_24755.
- Cobalt-precorrin 3 <=> Cobalt-precorrin 4. Cobalt-precorrin 3 + S-Adenosyl-L-methionine <=> Cobalt-precorrin 4 + S-Adenosyl-L-homocysteine (R05809, EC 2.1.1.131). Catalysed by precorrin-3B C17-methyltransferase / cobalt-factor III methyltransferase: PR018_08405, PR018_17450.
- D-Sorbitol <=> Sorbitol 6-phosphate. Protein N(pi)-phospho-L-histidine + D-Sorbitol <=> Protein histidine + Sorbitol 6-phosphate (R05820, EC 2.7.1.198). Catalysed by glucitol/sorbitol PTS system EIIA component: PR018_27140; glucitol/sorbitol PTS system EIIB component: PR018_27135.
- L-Allothreonine <=> Glycine. L-Allothreonine <=> Glycine + Acetaldehyde (R06171, EC 4.1.2.48). Catalysed by threonine aldolase: PR018_12005.
- (R,R)-Tartaric acid <=> 2-Hydroxy-3-oxosuccinate. (R,R)-Tartaric acid + NAD+ <=> 2-Hydroxy-3-oxosuccinate + NADH + H+ (R06180, EC 1.1.1.93). Catalysed by tartrate dehydrogenase/decarboxylase / D-malate dehydrogenase: PR018_23790.
- 4-Fluorocatechol <=> 3-Fluoro-cis,cis-muconate. 4-Fluorocatechol + Oxygen <=> 3-Fluoro-cis,cis-muconate (R08115, EC 1.13.11.1). Catalysed by catechol 1,2-dioxygenase: PR018_19010.
- 4-Fluoromuconolactone <=> 2-Maleylacetate. 4-Fluoromuconolactone + H2O <=> 2-Maleylacetate + Hydrofluoric acid (R08121, EC 3.1.1.45). Catalysed by carboxymethylenebutenolidase: PR018_28210.
- 1D-chiro-Inositol <=> 1-Keto-D-chiro-inositol. 1D-chiro-Inositol + NAD+ <=> 1-Keto-D-chiro-inositol + NADH + H+ (R09951, EC 1.1.1.369). Catalysed by myo-inositol 2-dehydrogenase / D-chiro-inositol 1-dehydrogenase: iolG.
- Linamarin <=> Acetone cyanohydrin. Linamarin + H2O <=> Acetone cyanohydrin + beta-D-Glucose (R10040, EC 3.2.1.21). Catalysed by beta-glucosidase: PR018_21655; beta-glucosidase: PR018_12350.
- 2-Dehydro-3-deoxy-L-fuconate <=> 2,4-Diketo-3-deoxy-L-fuconate. 2-Dehydro-3-deoxy-L-fuconate + NAD+ <=> 2,4-Diketo-3-deoxy-L-fuconate + NADH + H+ (R10690, EC 1.1.1.434). Catalysed by 2-dehydro-3-deoxy-L-fuconate 4-dehydrogenase: PR018_12545.
- (S)-2-Aminobutanoate <=> 2-Oxobutanoate. (S)-2-Aminobutanoate + 2-Oxoglutarate <=> 2-Oxobutanoate + L-Glutamate (R10991, EC 2.6.1.42). Catalysed by branched-chain amino acid aminotransferase: PR018_02955, PR018_09545.
- (S)-2-Aminobutanoate <=> gamma-L-Glutamyl-L-2-aminobutyrate. ATP + L-Glutamate + (S)-2-Aminobutanoate <=> ADP + Orthophosphate + gamma-L-Glutamyl-L-2-aminobutyrate (R10993, EC 6.3.2.2). Catalysed by glutamate---cysteine ligase: PR018_01555.
- gamma-L-Glutamyl-L-2-aminobutyrate <=> Ophthalmate. ATP + gamma-L-Glutamyl-L-2-aminobutyrate + Glycine <=> ADP + Orthophosphate + Ophthalmate (R10994, EC 6.3.2.3). Catalysed by glutathione synthase: gshB.
- H. pylori KDO2-lipid IVA <=> Stearoyl-KDO2-lipid IVA. Octadecanoyl-[acyl-carrier protein] + H. pylori KDO2-lipid IVA <=> Stearoyl-KDO2-lipid IVA + Acyl-carrier protein (R12193, EC 2.3.1.-). Catalysed by Kdo2-lipid IVA lauroyltransferase/acyltransferase: PR018_08335.
- Acyl-[acyl-carrier protein] <=> Acyl phosphate. Acyl-[acyl-carrier protein] + Orthophosphate <=> Acyl phosphate + Acyl-carrier protein (R12240, EC 2.3.1.274). Catalysed by phosphate acyltransferase: plsX (PR018_04480).
- Daidzin <=> Daidzein. Daidzin + H2O <=> Daidzein + beta-D-Glucose (R13051, EC 3.2.1.21). Catalysed by beta-glucosidase: PR018_21655; beta-glucosidase: PR018_12350.
- Acyl-[acyl-carrier protein] + Malonyl-[acyl-carrier protein] <=> 3-Oxoacyl-[acyl-carrier protein] + CO2 + Acyl-carrier protein (R02768, EC 2.3.1.179, 2.3.1.41). Catalysed by 3-oxoacyl-[acyl-carrier-protein] synthase I: fabB; 3-oxoacyl-[acyl-carrier-protein] synthase II: fabF, PR018_08345, PR018_08350.

## Other genes on the map
- petA (PR018_09970): ubiquinol-cytochrome c reductase iron-sulfur subunit [K00411; EC 7.1.1.8]
- PR018_09960: cytochrome c1 [K00413]
- cydX (PR018_18780): cytochrome bd-I oxidase subunit CydX [K00424; EC 7.1.1.7]
- atpA (PR018_14290): F0F1 ATP synthase subunit alpha [K02111; EC 7.1.2.2, 7.2.2.1]
- atpD (PR018_14280): F0F1 ATP synthase subunit beta [K02112; EC 7.1.2.2, 7.2.2.1]
- ctaD (PR018_02280): cytochrome c oxidase subunit I [K02274; EC 7.1.1.9]
- coxB (PR018_02275): cytochrome c oxidase subunit II [K02275; EC 7.1.1.9]
- PR018_02300: cytochrome c oxidase subunit 3 [K02276; EC 7.1.1.9]
- cyoC (PR018_16300): cytochrome o ubiquinol oxidase subunit III [K02299]
- cyoD (PR018_16295): cytochrome o ubiquinol oxidase subunit IV [K02300]
- PR018_00520: RbsD/FucU domain-containing protein [K02431; EC 5.1.3.29]
- PR018_12635: RbsD/FucU family protein [K02431; EC 5.1.3.29]
- PR018_23910: RbsD/FucU domain-containing protein [K02431; EC 5.1.3.29]
- PR018_09090: penicillin-binding protein 2 [K03587; EC 3.4.16.4]
- PR018_09230: penicillin-binding protein 2 [K03587; EC 3.4.16.4]
- mtgA (PR018_15065): monofunctional biosynthetic peptidoglycan transglycosylase [K03814; EC 2.4.99.28]
- PR018_03330: PBP1A family penicillin-binding protein [K05366; EC 2.4.99.28, 3.4.16.4]
- PR018_05130: penicillin-binding protein 1A [K05366; EC 2.4.99.28, 3.4.16.4]
- PR018_13055: transglycosylase domain-containing protein [K05366; EC 2.4.99.28, 3.4.16.4]
- pbpC (PR018_08460): penicillin-binding protein 1C [K05367; EC 2.4.99.28]
- PR018_02250: D-alanyl-D-alanine carboxypeptidase [K07258; EC 3.4.16.4]
- PR018_06910: D-alanyl-D-alanine carboxypeptidase [K07258; EC 3.4.16.4]
- PR018_10170: cytochrome c family protein [K08738]
- PR018_13135: cytochrome c family protein [K08738]

## Modules complete in this genome
- Valine/isoleucine biosynthesis, pyruvate => valine / 2-oxobutanoate => isoleucine (M00019)
- Serine biosynthesis, glycerate-3P => serine (M00020)
- Cysteine biosynthesis, serine => cysteine (M00021)
- Shikimate pathway, phosphoenolpyruvate + erythrose-4P => chorismate (M00022)
- Tryptophan biosynthesis, chorismate => tryptophan (M00023)
- C10-C20 isoprenoid biosynthesis, bacteria (M00364)
- Histidine biosynthesis, PRPP => histidine (M00026)
- Ornithine biosynthesis, glutamate => ornithine (M00028)
- Pyrimidine degradation, uracil => beta-alanine, thymine => 3-aminoisobutanoate (M00046)
- De novo purine biosynthesis, PRPP + glutamine => IMP (M00048)
- Adenine ribonucleotide biosynthesis, IMP => ADP,ATP (M00049)
- Guanine ribonucleotide biosynthesis, IMP => GDP,GTP (M00050)
- Pyrimidine ribonucleotide biosynthesis, UMP => UDP/UTP,CDP/CTP (M00052)
- Polyamine biosynthesis, arginine => ornithine => putrescine (M00134)
- beta-Oxidation, acyl-CoA synthesis (M00086)
- C1-unit interconversion, prokaryotes (M00140)
- Cytochrome bd ubiquinol oxidase (M00153)
- Histidine degradation, histidine => N-formiminoglutamate => glutamate (M00045)
- Succinate dehydrogenase, prokaryotes (M00149)
- Citrate cycle, first carbon oxidation, oxaloacetate => 2-oxoglutarate (M00010)
- Citrate cycle, second carbon oxidation, 2-oxoglutarate => oxaloacetate (M00011)
- Glycolysis, core module involving three-carbon compounds (M00002)
- Pentose phosphate pathway (Pentose phosphate cycle) (M00004)
- PRPP biosynthesis, ribose-5P => PRPP (M00005)
- Pentose phosphate pathway, oxidative phase, glucose-6P => ribulose-5P (M00006)
- Glutathione biosynthesis, glutamate => glutathione (M00118)
- Pentose phosphate pathway, non-oxidative phase, fructose-6P => ribose-5P (M00007)
- Entner-Doudoroff pathway, glucose-6P => glyceraldehyde-3P + pyruvate (M00008)
- Citrate cycle (TCA cycle, Krebs cycle) (M00009)
- Proline biosynthesis, glutamate => proline (M00015)
- Lysine biosynthesis, succinyl-DAP pathway, aspartate => lysine (M00016)
- Threonine biosynthesis, aspartate => homoserine => threonine (M00018)
- Coenzyme A biosynthesis, pantothenate => CoA (M00120)
- C5 isoprenoid biosynthesis, non-mevalonate pathway (M00096)
- Propanoyl-CoA metabolism, propanoyl-CoA => succinyl-CoA (M00741)
- Cytochrome bc1 complex respiratory unit (M00151)
- Cytochrome c oxidase, prokaryotes (M00155)
- UDP-Glc biosynthesis, Glc => UDP-Glc (M00549)
- Betaine biosynthesis, choline => betaine (M00555)
- Glycine cleavage system (M00621)
- Cytochrome o ubiquinol oxidase (M00417)
- Nicotinate degradation, nicotinate => fumarate (M00622)
- Trehalose biosynthesis, D-glucose-1P => trehalose (M00565)
- Isoleucine biosynthesis, threonine => 2-oxobutanoate => isoleucine (M00570)
- F-type ATPase, prokaryotes and chloroplasts (M00157)
- Leucine biosynthesis, 2-oxoisovalerate => 2-oxoisocaproate (M00432)
- Fatty acid biosynthesis, initiation (M00082)
- Fatty acid biosynthesis, elongation (M00083)
- Pyruvate oxidation, pyruvate => acetyl-CoA (M00307)
- Phosphatidylcholine (PC) biosynthesis, PE => PC (M00091)
- Phosphatidylethanolamine (PE) biosynthesis, PA => PS => PE (M00093)
- CAM (Crassulacean acid metabolism), light (M00169)
- Arginine biosynthesis, ornithine => arginine (M00844)
- Glycogen degradation, glycogen => glucose-6P (M00855)
- dTDP-L-Rha biosynthesis, Glc-1P => dTDP-L-Rha (M00793)
- Glycogen biosynthesis, glucose-1P => glycogen/starch (M00854)
- Lipoic acid biosynthesis, plants and bacteria, octanoyl-ACP => dihydrolipoyl-E2/H (M00881)
- Molybdenum cofactor biosynthesis, GTP => molybdenum cofactor (M00880)
- Betaine degradation, bacteria, betaine => pyruvate (M00975)
- Proline degradation, proline => glutamate (M00970)
- Guanine ribonucleotide degradation, GMP => Urate (M00959)
- Cobalamin biosynthesis, aerobic, uroporphyrinogen III => precorrin 2 => cobyrinate a,c-diamide (M00925)
- UDP-GlcNAc biosynthesis, prokaryotes, Fru-6P => UDP-GlcNAc (M00909)
- Adenine ribonucleotide degradation, AMP => Urate (M00958)
- UDP-MurNAc biosynthesis, Fru-6P => UDP-MurNAc (M00995)
- PreQ1 biosynthesis, GTP => 7-Aminomethyl-7-deazaguanine (M00988)
- UDP-GlcA/GalA biosynthesis, UDP-Glc => UDP-GlcA => UDP-GalA (M00999)
- UDP-QuiNAc biosynthesis, UDP-GlcNAc => UDP-QuiNAc (M01009)
- UDP-Galf biosynthesis, UDP-Glc => UDP-Galf (M01004)
